Streptococcus_thermophilus_LMG18311_basic (SystemsBioinformatics/pub-data): Tyrosine, Tryptophan, and Phenylalanine Metabolism
Organism: Streptococcus thermophilus
10 reactions.
The model file names no subsystems; reactions are grouped by the subsystem or pathway that their identifiers have in BiGG, VMH, KEGG or MetaCyc, so a group may be only a fragment of its pathway.

1. 3 dehydroquinate synthase (DHQS), EC 4.2.3.4
   2 Dehydro 3 deoxy D arabino heptonate 7 phosphate => Phosphate + 3 Dehydroquinate  (cytosol)

2. indole 3 glycerol phosphate synthase (IGPS), EC 4.1.1.48
   H + 1 2 Carboxyphenylamino 1 deoxy D ribulose 5 phosphate => H2O + C 3 Indolyl glycerol 3 phosphate + CO2  (cytosol)

3. tryptophan synthase indoleglycerol phosphate (TRPS1), EC 4.2.1.20
   L Serine + C 3 Indolyl glycerol 3 phosphate => Glyceraldehyde 3 phosphate + L Tryptophan + H2O  (cytosol)

4. shikimate kinase (SHKK), EC 2.7.1.71
   ATP + Shikimate => ADP + H + Shikimate 5 phosphate  (cytosol)

5. 3 phosphoshikimate 1 carboxyvinyltransferase (PSCVT), EC 2.5.1.19
   Phosphoenolpyruvate + Shikimate 5 phosphate <=> 5 O 1 Carboxyvinyl 3 phosphoshikimate + Phosphate  (cytosol)

6. chorismate synthase (CHORS), EC 4.2.3.5
   5 O 1 Carboxyvinyl 3 phosphoshikimate => Chorismate + Phosphate  (cytosol)

7. chorismate mutase (CHORM), EC 5.4.99.5
   Chorismate => Prephenate  (cytosol)

8. prephenate dehydratase (PPNDH), EC 4.2.1.51, 4.2.1.91
   H + Prephenate => H2O + CO2 + Phenylpyruvate  (cytosol)

9. prephenate dehydrogenase (PPND), EC 1.3.1.12
   NAD+ + Prephenate => Nicotinamide adenine dinucleotide reduced + 3 4 Hydroxyphenyl pyruvate + CO2  (cytosol)

10. anthranilate phosphoribosyltransferase (ANPRT), EC 2.4.2.18
   5 Phospho alpha D ribose 1 diphosphate + Anthranilate => Diphosphate + N 5 Phospho D ribosyl anthranilate  (cytosol)